# Cardiolipin Biosynthesis CL(18:2(9Z,12Z)/18:1(11Z)/22:5(7Z,10Z,13Z,16Z,19Z)/18:1(9Z)) (SMP0071252, PW072268)

Organism: Mus musculus
Category: Metabolic

## Description
Cardiolipin (CL) is an important component of the inner mitochondrial membrane where it constitutes about 20% of the total lipid composition. It is essential for the optimal function of numerous enzymes that are involved in mitochondrial energy metabolism (Wikipedia). Cardiolipin biosynthesis occurs mainly in the mitochondria, but there also exists an alternative synthesis route for CDP-diacylglycerol that takes place in the endoplasmic reticulum. This second route may supplement this pathway. All membrane-localized enzymes are coloured dark green in the image. First, dihydroxyacetone phosphate (or glycerone phosphate) from glycolysis is used by the cytosolic enzyme glycerol-3-phosphate dehydrogenase [NAD(+)] to synthesize sn-glycerol 3-phosphate. Second, the mitochondrial outer membrane enzyme glycerol-3-phosphate acyltransferase esterifies an acyl-group to the sn-1 position of sn-glycerol 3-phosphate to form 1-acyl-sn-glycerol 3-phosphate (lysophosphatidic acid or LPA). Third, the enzyme 1-acyl-sn-glycerol-3-phosphate acyltransferase converts LPA into phosphatidic acid (PA or 1,2-diacyl-sn-glycerol 3-phosphate) by esterifying an acyl-group to the sn-2 position of the glycerol backbone. PA is then transferred to the inner mitochondrial membrane to continue cardiolipin synthesis. Fourth, magnesium-dependent phosphatidate cytidylyltransferase catalyzes the conversion of PA into CDP-diacylglycerol. Fifth, CDP-diacylglycerol--glycerol-3-phosphate 3-phosphatidyltransferase synthesizes phosphatidylglycerophosphate (PGP). Sixth, phosphatidylglycerophosphatase and protein-tyrosine phosphatase dephosphorylates PGP to form phosphatidylglycerol (PG). Last, cardiolipin synthase catalyzes the synthesis of cardiolipin by transferring a phosphatidyl group from a second CDP-diacylglycerol to PG. It requires a divalent metal cation cofactor.

## Reactions
1. NADH + Dihydroxyacetone phosphate + Hydrogen Ion => NAD + Glycerol 3-phosphate; catalysed by Glycerol-3-phosphate dehydrogenase [NAD(+)], cytoplasmic (Gpd1)
2. Linoleoyl-CoA + Glycerol 3-phosphate => Coenzyme A + LPA(18:2(9Z,12Z)/0:0); catalysed by Glycerol-3-phosphate acyltransferase 1, mitochondrial (Gpam)
3. LPA(18:2(9Z,12Z)/0:0) + cis-Vaccenoyl-CoA => Coenzyme A + PA(18:2(9Z,12Z)/18:1(11Z)); catalysed by 1-acyl-sn-glycerol-3-phosphate acyltransferase epsilon (Agpat5)
4. Transport: PA(18:2(9Z,12Z)/18:1(11Z)) [Mitochondrial Outer Membrane] => PA(18:2(9Z,12Z)/18:1(11Z)) [Mitochondrial Inner Membrane]
5. Cytidine triphosphate + PA(18:2(9Z,12Z)/18:1(11Z)) => CDP-DG(18:2(9Z,12Z)/18:1(11Z)) + Pyrophosphate; catalysed by Phosphatidate cytidylyltransferase 2 (Cds2); EC 2.7.7.41
6. CDP-DG(18:2(9Z,12Z)/18:1(11Z)) + Glycerol 3-phosphate => Cytidine monophosphate + PGP(18:2(9Z,12Z)/18:1(11Z)); catalysed by CDP-diacylglycerol--glycerol-3-phosphate 3-phosphatidyltransferase, mitochondrial (Pgs1); EC 2.7.8.5
7. Water + PGP(18:2(9Z,12Z)/18:1(11Z)) => PG(18:2(9Z,12Z)/18:1(11Z)) + Phosphate; catalysed by Phosphatidylglycerophosphatase and protein-tyrosine phosphatase 1 (Ptpmt1)
8. PG(18:2(9Z,12Z)/18:1(11Z)) + CDP-DG(22:5(7Z,10Z,13Z,16Z,19Z)/18:1(9Z)) => CL(18:2(9Z,12Z)/18:1(11Z)/22:5(7Z,10Z,13Z,16Z,19Z)/18:1(9Z)) + Cytidine monophosphate; catalysed by Cardiolipin synthase (CMP-forming) (Crls1)

## Linked pathways
Glycolysis via Dihydroxyacetone phosphate

## Proteins
Glycerol-3-phosphate acyltransferase 1, mitochondrial (Gpam, Q61586); Phosphatidylglycerophosphatase and protein-tyrosine phosphatase 1 (Ptpmt1, Q66GT5); CDP-diacylglycerol--glycerol-3-phosphate 3-phosphatidyltransferase, mitochondrial (Pgs1, Q8BHF7); Phosphatidate cytidylyltransferase 2 (Cds2, Q99L43); 1-acyl-sn-glycerol-3-phosphate acyltransferase epsilon (Agpat5, Q9D1E8); Cardiolipin synthase (CMP-forming) (Crls1, Q80ZM8); Glycerol-3-phosphate dehydrogenase [NAD(+)], cytoplasmic (Gpd1, P13707)

## Metabolites
CDP-DG(18:2(9Z,12Z)/18:1(11Z)); CDP-DG(22:5(7Z,10Z,13Z,16Z,19Z)/18:1(9Z)); CL(18:2(9Z,12Z)/18:1(11Z)/22:5(7Z,10Z,13Z,16Z,19Z)/18:1(9Z)); Coenzyme A; Cytidine monophosphate; Cytidine triphosphate; Dihydroxyacetone phosphate; Glycerol 3-phosphate; Hydrogen Ion; LPA(18:2(9Z,12Z)/0:0); Linoleoyl-CoA; NAD; NADH; PA(18:2(9Z,12Z)/18:1(11Z)); PG(18:2(9Z,12Z)/18:1(11Z)); PGP(18:2(9Z,12Z)/18:1(11Z)); Phosphate; Pyrophosphate; Water; cis-Vaccenoyl-CoA